A KEGG organism pathway
Organism: Virgibacillus sp. SK37 (Prokaryotes > Bacteria > Bacilli > Virgibacillus)
Genes are placed on KEGG's reference pathway by orthology. The organism may not use every step.

Reactions
* UDP-glucose <=> UDP-glucuronate. UDP-glucose + H2O + 2 NAD+ <=> UDP-glucuronate + 2 NADH + 2 H+ (R00286, EC 1.1.1.22). Catalysed by UDPglucose 6-dehydrogenase: X953_16515.
* D-Glucose 1-phosphate => UDP-glucose. UTP + D-Glucose 1-phosphate <=> Diphosphate + UDP-glucose (R00289, EC 2.7.7.9). Catalysed by UTP--glucose-1-phosphate uridylyltransferase: X953_16590.
* 2,5-Dioxopentanoate => 2-Oxoglutarate. 2,5-Dioxopentanoate + NAD+ + H2O <=> 2-Oxoglutarate + NADH + H+ (R11768, EC 1.2.1.-). Catalysed by alpha-ketoglutaric semialdehyde dehydrogenase: X953_03820.
* D-Ribulose 5-phosphate <=> D-Xylulose 5-phosphate (R01529, EC 5.1.3.1). Catalysed by ribulose-phosphate 3-epimerase: X953_12175.
* D-Ribitol 5-phosphate <=> D-Ribulose 5-phosphate. D-Ribitol 5-phosphate + NADP+ <=> D-Ribulose 5-phosphate + NADPH + H+ (R01525, EC 1.1.1.405). Catalysed by ribitol-5-phosphate 2-dehydrogenase (NADP+): X953_16975.
* D-Ribitol 5-phosphate <=> CDP-ribitol. CTP + D-Ribitol 5-phosphate <=> Diphosphate + CDP-ribitol (R02921, EC 2.7.7.40). Catalysed by D-ribitol-5-phosphate cytidylyltransferase: X953_16980.

Name of this pathway: Pentose and glucuronate interconversions - Virgibacillus sp. SK37
KEGG pathway vir00040
Class: Metabolism > Carbohydrate metabolism
